# Cardiolipin Biosynthesis CL(10:0/10:0/15:0/a-25:0) (SMP0175446, PW177138)

Organism: Homo sapiens
Category: Metabolic

## Summary
Cardiolipin (CL) is an important component of the inner mitochondrial membrane where it constitutes about 20% of the total lipid composition. It is essential for the optimal function of numerous enzymes that are involved in mitochondrial energy metabolism (Wikipedia). Cardiolipin biosynthesis occurs mainly in the mitochondria, but there also exists an alternative synthesis route for CDP-diacylglycerol that takes place in the endoplasmic reticulum. This second route may supplement this pathway. All membrane-localized enzymes are coloured dark green in the image. First, dihydroxyacetone phosphate (or glycerone phosphate) from glycolysis is used by the cytosolic enzyme glycerol-3-phosphate dehydrogenase [NAD(+)] to synthesize sn-glycerol 3-phosphate. Second, the mitochondrial outer membrane enzyme glycerol-3-phosphate acyltransferase esterifies an acyl-group to the sn-1 position of sn-glycerol 3-phosphate to form 1-acyl-sn-glycerol 3-phosphate (lysophosphatidic acid or LPA). Third, the enzyme 1-acyl-sn-glycerol-3-phosphate acyltransferase converts LPA into phosphatidic acid (PA or 1,2-diacyl-sn-glycerol 3-phosphate) by esterifying an acyl-group to the sn-2 position of the glycerol backbone. PA is then transferred to the inner mitochondrial membrane to continue cardiolipin synthesis. Fourth, magnesium-dependent phosphatidate cytidylyltransferase catalyzes the conversion of PA into CDP-diacylglycerol. Fifth, CDP-diacylglycerol--glycerol-3-phosphate 3-phosphatidyltransferase synthesizes phosphatidylglycerophosphate (PGP). Sixth, phosphatidylglycerophosphatase and protein-tyrosine phosphatase dephosphorylates PGP to form phosphatidylglycerol (PG). Last, cardiolipin synthase catalyzes the synthesis of cardiolipin by transferring a phosphatidyl group from a second CDP-diacylglycerol to PG. It requires a divalent metal cation cofactor.

## References
PMID 16678169, PMID 21173190, PMID 22409430, PMID 18238778, PMID 24549054, PMID 7772607, PMID 14702039, PMID 17974005